Inositol phosphate metabolism in Helicobacter pylori SJM180
Subsystem of AGORA2 Helicobacter pylori SJM180, a genome-scale metabolic model of Helicobacter pylori SJM180, version 2.01. It holds 3 reactions and 4 genes.
Reactions are grouped by the subsystem they have in other AGORA2 strains.

reaction | equation | compartment | EC | gene rule | PMID
MI145PK: Inositol-1, 4, 5-Trisphosphate 3-Kinase | ATP + 1D-myo-inositol 1,4,5-trisphosphate(6-) → ADP + H+ + 1D-myo-inositol 1,3,4,5-tetrakisphosphate(8-) | cytoplasm | - | HPSJM_RS01675 or WP_000833901.1 | -
MINOHPPH: myo-Inositol-hexakisphosphate 6-phosphohydrolase | H2O + myo-inositol hexakisphosphate(12-) ⇌ myo-inositol 1,3,4,5,6-pentakisphosphate(10-) + phosphate | cytoplasm | - | HPSJM_RS03185 | -
PMIPPT: ATP:1-phosphatidyl-1D-myo-inositol-4-phosphate 5-phosphotransferase | ATP + 1-phosphatidyl-1D-myo-inositol 4-phosphate(3-) ⇌ ADP + H+ + phosphatidylinositol 4,5-bisphosphate | cytoplasm | - | WP_001164288.1 | -